AGORA 1.03 Bacteroides dorei DSM 17855: Arginine and proline metabolism
Organism: Bacteroides dorei DSM 17855
20 reactions and 21 genes.

1. N-acetylornithine carbamoyltransferase (ACOCT)
   N(2)-acetyl-L-ornithine + Carbamoyl phosphate => N-Acetyl-L-citrulline + phosphate  (cytosol)
   Genes: 483217.6.peg.1073

2. acetylornithine transaminase (ACOTA), EC 2.6.1.11
   N(2)-acetyl-L-ornithine + 2-Oxoglutarate <=> 2-acetamido-5-oxopentanoate + L-glutamate(1-)  (cytosol)
   Genes: 483217.6.peg.1040

3. glutamate 5-kinase (GLU5K), EC 2.7.2.11
   ATP + L-glutamate(1-) => ADP + L-Glutamate 5-phosphate  (cytosol)
   Genes: 483217.6.peg.1071

4. Glutamate-5-semialdehyde dehydrogenase, reversible (G5SDr)
   L-Glutamate 5-phosphate + H+ + NADPH <=> L-Glutamate 5-semialdehyde + NADP+ + phosphate  (cytosol)
   Genes: 483217.6.peg.1072

5. ornithine transacetylase (ORNTAC), EC 2.3.1.35
   N(2)-acetyl-L-ornithine + L-glutamate(1-) <=> N-acetyl-L-glutamate(2-) + Ornithine  (cytosol)
   Genes: 483217.6.peg.1776

6. acetylglutamate kinase (ACGK), EC 2.7.2.8
   N-acetyl-L-glutamate(2-) + ATP => N-acetyl-L-gamma-glutamyl phosphate(3-) + ADP  (cytosol)
   Genes: 483217.6.peg.1604

7. ornithine transaminase (ORNTA), EC 2.6.1.13
   2-Oxoglutarate + Ornithine => L-Glutamate 5-semialdehyde + L-glutamate(1-)  (cytosol)
   Genes: 483217.6.peg.3372

8. arginine decarboxylase (ARGDC), EC 4.1.1.19
   L-argininium(1+) + H+ => agmatinium(2+) + CO2  (cytosol)
   Genes: 483217.6.peg.1603

9. Agmantine deiminase (AGMD)
   agmatinium(2+) + H2O => N-Carbamoylputrescine + Ammonium  (cytosol)
   Genes: 483217.6.peg.2515

10. N-Carbamoylputrescine amidase (NCPTRCA)
   H2O + 2 H+ + N-Carbamoylputrescine => CO2 + Ammonium + Putrescine  (cytosol)
   Genes: 483217.6.peg.2516

11. L-Erythro-4-Hydroxyglutamate:2-Oxoglutarate Aminotransferase (EHGLAT), EC 2.6.1.23
   2-Oxoglutarate + erythro-4-hydroxy-L-glutamate(1-) => 4-hydroxy-2-oxoglutarate(2-) + L-glutamate(1-)  (cytosol)
   Genes: 483217.6.peg.3273 or 483217.6.peg.3426 or 483217.6.peg.417 or 483217.6.peg.600 or 483217.6.peg.741 or 483217.6.peg.909

12. 2-dehydro-3-deoxy-phosphogluconate aldolase (DDPGA), EC 4.1.3.16, 4.1.3.42
   4-hydroxy-2-oxoglutarate(2-) <=> glyoxylate + pyruvate  (cytosol)
   Genes: 483217.6.peg.2622

13. Hydroxyproline dehydratase (HYPD)
   trans-4-hydroxy-L-proline => 1-Pyrroline-5-carboxylate + H2O + H+  (cytosol)

14. L-ProlineNADP+ 5-oxidoreductase (P5CRyr)
   NADP+ + L-proline <=> 1-Pyrroline-5-carboxylate + 2 H+ + NADPH  (cytosol)
   Genes: 483217.6.peg.1041

15. methylthioadenosine nucleosidase (MTAN), EC 3.2.2.16, 3.2.2.9
   5-Methylthioadenosine + H2O => 5-Methylthio-D-ribose + Adenine  (cytosol)
   Genes: 483217.6.peg.1833

16. L-ProlineNAD+ 5-Oxidoreductase (PRO1x), EC 1.5.1.2, 1.5.99.8
   NAD+ + L-proline => 1-Pyrroline-5-carboxylate + 2 H+ + NADH  (cytosol)
   Genes: 483217.6.peg.1041

17. Proline Dehydrogenase (PROD2), EC 1.5.-.-, 1.5.99.8
   FAD + L-proline => 1-Pyrroline-5-carboxylate + FADH2 + H+  (cytosol)
   Genes: 483217.6.peg.1387

18. Proline dehydrogenase (trans-4-Hydroxy-L-proline) (PROD3)
   trans-4-hydroxy-L-proline + FAD <=> L-1-Pyrroline-3-hydroxy-5-carboxylate + FADH2 + H+  (cytosol)
   Genes: 483217.6.peg.1387

19. Spermidine acetyltransferase (SPMDAT1), EC 2.3.1.57
   Acetyl-CoA + Spermidine => N(1)-acetylspermidinium(2+) + CoA + H+  (cytosol)
   Genes: 483217.6.peg.3067

20. Spermidine acetyltransferase (N8) (SPMDAT2), EC 2.3.1.57, 2.6.1.29
   Acetyl-CoA + Spermidine => CoA + H+ + N(8)-acetylspermidinium(2+)  (cytosol)
   Genes: 483217.6.peg.3067

Genes: 483217.6.peg.1604, 483217.6.peg.1073, 483217.6.peg.1040, 483217.6.peg.2515, 483217.6.peg.1603, 483217.6.peg.2622, 483217.6.peg.3273, 483217.6.peg.3426, 483217.6.peg.417, 483217.6.peg.600, 483217.6.peg.741, 483217.6.peg.909, 483217.6.peg.1072, 483217.6.peg.1071, 483217.6.peg.1833, 483217.6.peg.2516, 483217.6.peg.3372, 483217.6.peg.1776, 483217.6.peg.1041, 483217.6.peg.1387, 483217.6.peg.3067